Thiamine metabolism in Homo sapiens
Subsystem of Generic genome-scale metabolic model of Homo sapiens (QuantitativeBiology/ai-hackathon-humangem), a genome-scale metabolic model of Homo sapiens. It holds 7 reactions and 6 genes.

1. Thiamin diphosphate phosphohydrolase, EC 3.6.1.15
   H2O + thiamin-PP => H+ + Pi + thiamin-P  (mitochondria)
   Genes: NTPCR

2. pyruvate:thiamin diphosphate acetaldehydetransferase (decarboxylating), EC 1.2.4.1
   H+ + pyruvate + thiamin-PP => 2-(alpha-hydroxyethyl)thiamine-diphosphate + CO2  (mitochondria)
   Genes: (PDHA1 and PDHB) or (PDHA2 and PDHB)

3. ATP:thiamine diphosphotransferase, EC 2.7.6.2
   ATP + thiamin => AMP + H+ + thiamin-PP  (cytosol)
   Genes: TPK1

4. ATP:thiamine-diphosphate phosphotransferase, EC 2.7.6.2
   ATP + thiamin-PP => ADP + thiamin-PPP  (cytosol)
   Genes: TPK1

5. Thiamin-triphosphate phosphohydrolase, EC 3.6.1.28
   H2O + thiamin-PPP => H+ + Pi + thiamin-PP  (cytosol)
   Genes: THTPA

6. Thiamin diphosphate phosphohydrolase, EC 3.6.1.15
   H2O + thiamin-PP => H+ + Pi + thiamin-P  (cytosol)
   Genes: NTPCR

7. thiamin monophosphate phosphohydrolase
   H2O + thiamin-P => Pi + thiamin  (cytosol)

Genes: TPK1, THTPA, NTPCR, PDHA1, PDHB, PDHA2